One subsystem of maripaludis_filled_KBase_model (PriceLab/probannopy), a genome-scale metabolic model of an organism or community that the file does not name: 34 reactions and 29 genes.
The model file names no subsystems; reactions are grouped by the subsystem or pathway that their identifiers have in BiGG, VMH, KEGG or MetaCyc, so a group may be only a fragment of its pathway.

1. NaProline L symporter
   L-Proline [extracellular_0] + Na+ [extracellular_0] <-> L-Proline [cytosol_0] + Na+ [cytosol_0]
   Genes: ((kb|g.575.peg.491 or kb|g.575.peg.264)) or ((kb|g.575.peg.727))

2. H2Ot5
   H2O [cytosol_0] -> H2O [extracellular_0]
   Genes: unknown gene

3. iron (II) transport via ABC system
   H2O [cytosol_0] + ATP [cytosol_0] + Fe2+ [extracellular_0] -> ADP [cytosol_0] + Phosphate [cytosol_0] + H+ [cytosol_0] + Fe2+ [cytosol_0]
   Genes: kb|g.575.peg.1594

4. phosphate transporting ATPase, EC 3.6.3.27, 3.A.1.7.-, 7.3.2.1
   H2O [cytosol_0] + ATP [cytosol_0] + Phosphate [extracellular_0] <-> ADP [cytosol_0] + 2 Phosphate [cytosol_0] + H+ [cytosol_0]
   Genes: (kb|g.575.peg.895) and (kb|g.575.peg.665) and (kb|g.575.peg.1180 or kb|g.575.peg.48) and (kb|g.575.peg.270)

5. ATP phosphohydrolase taurine importing, EC 3.6.3.36, 3.A.1.17.-
   H2O [cytosol_0] + ATP [cytosol_0] + Taurine [extracellular_0] -> ADP [cytosol_0] + Phosphate [cytosol_0] + H+ [cytosol_0] + Taurine [cytosol_0]
   Genes: kb|g.575.peg.118

6. cytosine transport in via proton symport
   H+ [extracellular_0] + Cytosine [extracellular_0] <-> H+ [cytosol_0] + Cytosine [cytosol_0]
   Genes: kb|g.575.peg.1717

7. formate transport in via proton symport
   Formate [extracellular_0] + H+ [extracellular_0] <-> Formate [cytosol_0] + H+ [cytosol_0]
   Genes: kb|g.575.peg.851

8. ATP phosphohydrolase ferric ion transporting, EC 3.6.3.30, 7.2.2.e
   H2O [cytosol_0] + ATP [cytosol_0] + fe3 [extracellular_0] -> ADP [cytosol_0] + Phosphate [cytosol_0] + H+ [cytosol_0] + fe3 [cytosol_0]
   Genes: unknown gene

9. Proton sodium antiport
   H+ [cytosol_0] + Na+ [extracellular_0] <-> H+ [extracellular_0] + Na+ [cytosol_0]
   Genes: ((kb|g.575.peg.1480)) or ((kb|g.575.peg.989 or kb|g.575.peg.1002 or kb|g.575.peg.1690)) or ((kb|g.575.peg.1690 or kb|g.575.peg.989 or kb|g.575.peg.1002))

10. cobalt transport in/out via permease (no H+)
   Co2+ [cytosol_0] <-> Co2+ [extracellular_0]
   Genes: kb|g.575.peg.1278 or kb|g.575.peg.576

11. nitrate transporting ATPase, EC 3.6.3.26, 7.3.2.e
   H2O [cytosol_0] + ATP [cytosol_0] + Nitrate [extracellular_0] -> ADP [cytosol_0] + Phosphate [cytosol_0] + H+ [cytosol_0] + Nitrate [cytosol_0]
   Genes: kb|g.575.peg.118

12. phosphate transport inout via three Na symporter, EC 2.A.58.-.-
   Phosphate [extracellular_0] + 3 Na+ [extracellular_0] <-> Phosphate [cytosol_0] + 3 Na+ [cytosol_0]
   Genes: kb|g.575.peg.1069

13. Hypoxanthine ion-coupled transport
   H+ [extracellular_0] + HYXN [extracellular_0] <-> H+ [cytosol_0] + HYXN [cytosol_0]
   Genes: kb|g.575.peg.1684

14. sulfate transport in via proton symport, EC 2.A.53.-.-
   Sulfate [extracellular_0] + H+ [extracellular_0] <-> Sulfate [cytosol_0] + H+ [cytosol_0]
   Genes: kb|g.575.peg.1577 or kb|g.575.peg.1452

15. potassium transport out via proton antiport, EC 2.A.37.-.-
   H+ [extracellular_0] + K+ [cytosol_0] <-> H+ [cytosol_0] + K+ [extracellular_0]
   Genes: ((kb|g.575.peg.131)) or ((kb|g.575.peg.770))

16. O2 transport via diffusion
   O2 [extracellular_0] <-> O2 [cytosol_0]
   Genes: unknown gene

17. Uracil permease, EC 2.A.40.-.-
   H+ [extracellular_0] + Uracil [extracellular_0] <-> H+ [cytosol_0] + Uracil [cytosol_0]
   Genes: kb|g.575.peg.1138

18. ATP phosphohydrolase polar amino acid importing, EC 3.6.3.21, 7.4.2.1
   H2O [cytosol_0] + ATP [cytosol_0] + L-Glutamine [extracellular_0] -> ADP [cytosol_0] + Phosphate [cytosol_0] + L-Glutamine [cytosol_0] + H+ [cytosol_0]
   Genes: kb|g.575.peg.175

19. Potassium uptake, EC 1.A.1.-.-
   K+ [extracellular_0] <-> K+ [cytosol_0]
   Genes: kb|g.575.peg.1673 or kb|g.575.peg.763

20. thiamine transport via ABC system, EC 7.6.2.p
   H2O [cytosol_0] + ATP [cytosol_0] + Thiamin [extracellular_0] -> ADP [cytosol_0] + Phosphate [cytosol_0] + H+ [cytosol_0] + Thiamin [cytosol_0]
   Genes: kb|g.575.peg.501

21. CO2 transporter via diffusion
   CO2 [extracellular_0] <-> CO2 [cytosol_0]
   Genes: unknown gene

22. ZN2t4
   K+ [cytosol_0] + H+ [cytosol_0] + Zn2+ [extracellular_0] -> Zn2+ [cytosol_0] + K+ [extracellular_0] + H+ [extracellular_0]
   Genes: unknown gene

23. manganese transport in via proton symport, EC 2.A.55.-.-
   H+ [extracellular_0] + Mn2+ [extracellular_0] -> Mn2+ [cytosol_0] + H+ [cytosol_0]
   Genes: unknown gene

24. Nicotinate transport Plasma membrane
   Niacin [cytosol_0] -> Niacin [extracellular_0]
   Genes: unknown gene

25. h2s transport (diffusion)
   H2S [extracellular_0] -> H2S [cytosol_0]
   Genes: unknown gene

26. Ammonia transport via diffusion
   NH3 [extracellular_0] -> NH3 [cytosol_0]
   Genes: unknown gene

27. Copper transport via ABC system
   Cu2+ [extracellular_0] + ATP [cytosol_0] + H2O [cytosol_0] -> ADP [cytosol_0] + H+ [cytosol_0] + Phosphate [cytosol_0] + Cu2+ [cytosol_0]
   Genes: unknown gene

28. calcium transport in/out via proton antiporter, EC 2.A.19.-.-
   H+ [cytosol_0] + Ca2+ [extracellular_0] -> Ca2+ [cytosol_0] + H+ [extracellular_0]
   Genes: unknown gene

29. Octadecenoate (n-C18:1) transport in via uniport
   octadecenoate [extracellular_0] -> octadecenoate [cytosol_0]
   Genes: unknown gene

30. Methane Transport
   Methane [cytosol_0] -> Methane [extracellular_0]
   Genes: unknown gene

31. chlorideion transport out via diffusion
   Cl- [extracellular_0] -> Cl- [cytosol_0]
   Genes: unknown gene

32. NMN permease
   Nicotinamide ribonucleotide [extracellular_0] -> Nicotinamide ribonucleotide [cytosol_0]
   Genes: unknown gene

33. Mg2 importing ATPase, EC 3.6.3.2, 7.2.2.m
   H2O [cytosol_0] + ATP [cytosol_0] + Mg [extracellular_0] -> ADP [cytosol_0] + Phosphate [cytosol_0] + H+ [cytosol_0] + Mg [cytosol_0]
   Genes: unknown gene

34. magnesium transport in/out via permease (no H+), EC 1.A.35.-.-
   Mg [cytosol_0] <-> Mg [extracellular_0]
   Genes: kb|g.575.peg.1278 or kb|g.575.peg.576

Subsystem: Transport